Folate biosynthesis in an organism or community that the file does not name
Subsystem of 1496.2126.PATRIC.KEGGprot.bhi (csbl/cdifficile_diet_interactions), a genome-scale metabolic model of an organism or community that the file does not name. It holds 12 reactions and 17 genes.
The model file names no subsystems; reactions are grouped by the subsystem or pathway that their identifiers have in BiGG, VMH, KEGG or MetaCyc, so a group may be only a fragment of its pathway.
The model names genes by KEGG entries, such as cdf:CD630_17130. These are probably homologs, not this organism's own genes.

- H2O + GTP → 8-amino-2,12,12-trihydroxy-4,4a,5a,6,9,10,11,11a,12,12a-decahydro-[1,3,2]dioxaphosphinino[4',5':5,6]pyrano[3,2-g]pteridine 2-oxide + PPi + H+ in the cytosol. Molybdenum Cofactor Biosynthesis Protein 1 (EC 4.1.99.18), encoded by cdf:CD630_17130 or tba:TERMP_00930 or mev:Metev_1605 or tphg:FUT81_11845.
- L-Glutamine + Chorismate ⇌ ADC + L-Glutamate in the cytosol. Aminodeoxychorismate Synthase (EC 2.6.1.85), encoded by cdf:CD630_14450 or cdc:CD196_1318.
- Dihydropteroate + ATP + L-Glutamate → Dihydrofolate + ADP + Phosphate + H+ in the cytosol. 7,8-dihydrofolate synthetase (EC 6.3.2.12, 6.3.2.17), encoded by cdc:CD196_3065.
- ADC → Pyruvate + H+ + ABEE in the cytosol. Aminodeoxychorismate Lyase (EC 4.1.3.38), encoded by cst:CLOST_1762 or cdf:CD630_14470.
- ABEE + 2-Amino-4-hydroxy-6-hydroxymethyl-7-8-dihydropteridinediphosphate → PPi + Dihydropteroate in the cytosol. (2-amino-4-hydroxy-7,8-dihydropteridin-6-yl)methyl-diphosphate:4-aminobenzoate 2-amino-4-hydroxydihydropteridine-6-methenyltransferase (EC 2.5.1.15), encoded by pdc:CDIF630_01614.
- H2O + GTP → Formamidopyrimidine nucleoside triphosphate + H+ in the cytosol. Gtp 8,9-Hydrolase (EC 3.5.4.16), encoded by ccoc:CCON33237_0885 or cdf:CD630_14490 or fva:FV113G1_34140.
- H2O + Formamidopyrimidine nucleoside triphosphate ⇌ 2,5-Diaminopyrimidine nucleoside triphosphate + Formate + H+ in the cytosol. Formamidopyrimidine Nucleoside Triphosphate Amidohydrolase (EC 3.5.4.16), encoded by ccoc:CCON33237_0885 or cdf:CD630_14490 or fva:FV113G1_34140.
- 2,5-Diaminopyrimidine nucleoside triphosphate ⇌ 2,5-Diamino-6-(5'-triphosphoryl-3',4'-trihydroxy-2'-oxopentyl)- amino-4-oxopyrimidine in the cytosol. 2,5-Diaminopyrimidine Nucleoside Triphosphate Mutase (EC 3.5.4.16), encoded by ccoc:CCON33237_0885 or cdf:CD630_14490 or fva:FV113G1_34140.
- 2,5-Diamino-6-(5'-triphosphoryl-3',4'-trihydroxy-2'-oxopentyl)- amino-4-oxopyrimidine → H2O + 7,8-Dihydroneopterin 3'-triphosphate in the cytosol. 2-Amino-4-Hydroxy-6-(Erythro-1,2,3-Trihydroxypropyl) Dihydropteridine Triphosphate Hydrolase (EC 3.5.4.16), encoded by ccoc:CCON33237_0885 or cdf:CD630_14490 or fva:FV113G1_34140.
- 7,8-Dihydroneopterin 3'-triphosphate + 3 H2O → Dihydroneopterin + 3 Phosphate + 2 H+ in the cytosol. 2-Amino-4-Hydroxy-6-(Erythro-1,2,3-Trihydroxypropyl) Dihydropteridine Triphosphate Phosphohydrolase (Alkaline Optimum) (EC 3.1.3.1), encoded by llm:llmg_1854 or pmo:Pmob_1448.
- Dihydroneopterin ⇌ 6-hydroxymethyl dihydropterin + Glycolaldehyde in the cytosol. Dihydroneopterin Aldolase (EC 4.1.2.25), encoded by cdc:CD196_1323.
- ATP + 6-hydroxymethyl dihydropterin ⇌ AMP + 2 H+ + 2-Amino-4-hydroxy-6-hydroxymethyl-7-8-dihydropteridinediphosphate in the cytosol. 2-amino-4-hydroxy-6-hydroxymethyldihydropteridine diphosphokinase (EC 2.7.6.3), encoded by cdf:CD630_14520.

Genes: cdc:CD196_3065, cdf:CD630_17130, tba:TERMP_00930, mev:Metev_1605, tphg:FUT81_11845, pdc:CDIF630_01614, llm:llmg_1854, pmo:Pmob_1448, cdf:CD630_14450, cdc:CD196_1318, cdc:CD196_1323, cdf:CD630_14520, ccoc:CCON33237_0885, cdf:CD630_14490, fva:FV113G1_34140, cst:CLOST_1762, cdf:CD630_14470